One subsystem of metaCycRxns (SysBioChalmers/RAVEN), a genome-scale metabolic model of an organism or community that the file does not name: 3 reactions.

reaction | equation | compartment | EC | gene rule | PMID
RXN-17523 | 3 O2 + Heme + 8 H+ + 6 Reduced-ferredoxins => Biliverdin + CO + Fe2+ + 6 Oxidized-ferredoxins + 3 H2O | several | 1.14.15.20 | - | -
(3Z)-phycoerythrobilin:ferredoxin oxidoreductase (from biliverdin IXalpha) | Biliverdin + 4 H+ + 4 Reduced-ferredoxins => (3Z)-Phycoerythrobilin + 4 Oxidized-ferredoxins | several | 1.3.7.6 | - | -
RXN-15985 | (3Z)-Phycoerythrobilin => (2R,3E)-phycoerythrobilin | several | - | - | -

Subsystem: phycoerythrobilin biosynthesis II